One subsystem of Bacillus_cereus_03BB108_SEED_model (yw595/SEED), a genome-scale metabolic model of Bacillus cereus 03BB108: 9 reactions and 9 genes.
The model file names no subsystems; reactions are grouped by the subsystem or pathway that their identifiers have in BiGG, VMH, KEGG or MetaCyc, so a group may be only a fragment of its pathway.

1. N6-Acetyl-LL-2,6-diaminoheptanedioate amidohydrolase, EC 3.5.1.47
   H2O + N-acetyl-LL-2,6-diaminopimelate <-> Acetate + LL-2,6-Diaminopimelate  (cytosol)
   Genes: peg.3439

2. LL-2,6-Diaminoheptanedioate 2-epimerase, EC 5.1.1.7
   LL-2,6-Diaminopimelate <-> meso-2,6-Diaminopimelate  (cytosol)
   Genes: peg.1555

3. UDP-N-acetylmuramoyl-L-alanyl-D-glutamate:meso-2,6-, EC 6.3.2.13
   ATP + meso-2,6-Diaminopimelate + UDP-N-acetylmuramoyl-L-alanyl-D-glutamate -> ADP + Phosphate + H+ + UDP-N-acetylmuramoyl-L-alanyl-D-gamma-glutamyl-meso-2-6-diaminopimelate  (cytosol)
   Genes: peg.3372

4. UDP-N-acetylmuramoyl-L-alanyl-D-glutamyl-meso-2,6-, EC 6.3.2.15
   ATP + Ala-Ala + UDP-N-acetylmuramoyl-L-alanyl-D-gamma-glutamyl-meso-2-6-diaminopimelate -> ADP + Phosphate + H+ + UDP-N-acetylmuramoyl-L-alanyl-D-glutamyl-6-carboxy-L-lysyl-D-alanyl- D-alanine  (cytosol)
   Genes: (peg.3574) or (peg.3850)

5. meso-2,6-Diaminoheptanedioate carboxy-lyase, EC 4.1.1.20
   H+ + meso-2,6-Diaminopimelate -> CO2 + L-Lysine  (cytosol)
   Genes: peg.4992

6. Acetyl-L,L-diaminopimelate aminotransferase, EC 2.6.1.-
   2-Oxoglutarate + N-acetyl-LL-2,6-diaminopimelate <-> L-Glutamate + L-2-Acetamido-6-oxopimelate  (cytosol)
   Genes: peg.3470

7. Acetyl-CoA:L-2,3,4,5-tetrahydrodipicolinate N2-acetyltransferase, EC 2.3.1.89
   H2O + Acetyl-CoA + tetrahydrodipicolinate <-> CoA + L-2-Acetamido-6-oxopimelate  (cytosol)
   Genes: peg.3440

8. rxn03012, EC 3.5.99.-
   L-2-Amino-6-oxopimelate -> H2O + H+ + tetrahydrodipicolinate  (cytosol)
   Genes: none (spontaneous)

9. 2,3,4,5-Tetrahydrodipicolinate:NADP+ oxidoreductase, EC 1.3.1.26
   NADP + tetrahydrodipicolinate <-> NADPH + H+ + Dihydrodipicolinate  (cytosol)
   Genes: peg.4246

Subsystem: Lysine biosynthesis